De Novo Triacylglycerol Biosynthesis TG(20:5(5Z,8Z,11Z,14Z,17Z)/22:5(4Z,7Z,10Z,13Z,16Z)/22:5(4Z,7Z,10Z,13Z,16Z)) (SMP0076971, PW077987)

Organism: Bos taurus
Category: Metabolic

Summary:
A triglyceride (TG, triacylglycerol, TAG, or triacylglyceride) is an ester derived from glycerol and three fatty acids. Triglycerides are the main constituents of body fat in humans and other animals, as well as vegetable fat. They are also present in the blood to enable the bidirectional transference of adipose fat and blood glucose from the liver, and are a major component of human skin oils (Wikipedia). De novo biosynthesis of triglycerides is also known as the phosphatidic acid pathway, and it is mainly associated with the liver and adipose tissue. All membrane-localized enzymes are coloured dark green in the image. First, dihydroxyacetone phosphate (or glycerone phosphate) from glycolysis is used by the cytosolic enzyme glycerol-3-phosphate dehydrogenase [NAD(+)] to synthesize sn-glycerol 3-phosphate. Second, the mitochondrial outer membrane enzyme glycerol-3-phosphate acyltransferase esterifies an acyl-group to the sn-1 position of sn-glycerol 3-phosphate to form 1-acyl-sn-glycerol 3-phosphate (lysophosphatidic acid or LPA). The next three steps are localized to the endoplasmic reticulum membrane. The enzyme 1-acyl-sn-glycerol-3-phosphate acyltransferase converts LPA into phosphatidic acid (1,2-diacyl-sn-glycerol 3-phosphate) by esterifying an acyl-group to the sn-2 position of the glycerol backbone. Next, magnesium-dependent phosphatidate phosphatase catalyzes the conversion of phosphatidic acid into diacylglycerol. Last, the enzyme diacylglycerol O-acyltransferase synthesizes triacylglycerol from diacylglycerol and a fatty acyl-CoA.

Proteins:
Glycerol-3-phosphate dehydrogenase [NAD(+)], cytoplasmic (GPD1, Q5EA88); Dihydroxyacetone phosphate acyltransferase (GNPAT, A4IF87); Lipin 1 (LPIN1, E1BPE8); Diacylglycerol O-acyltransferase 1 (DGAT1, Q8MK44); 1-acyl-sn-glycerol-3-phosphate acyltransferase alpha (AGPAT1, Q95JH2)

Metabolites:
Coenzyme A; DG(20:5(5Z,8Z,11Z,14Z,17Z)/22:5(4Z,7Z,10Z,13Z,16Z)/0:0); Dihydroxyacetone phosphate; Eicosapentaenoyl-CoA; Glycerol 3-phosphate; Hydrogen Ion; LPA(20:5(5Z,8Z,11Z,14Z,17Z)/0:0); NAD; NADH; Osbondoyl-CoA; PA(20:5(5Z,8Z,11Z,14Z,17Z)/22:5(4Z,7Z,10Z,13Z,16Z)); Phosphate; TG(20:5(5Z,8Z,11Z,14Z,17Z)/22:5(4Z,7Z,10Z,13Z,16Z)/22:5(4Z,7Z,10Z,13Z,16Z)); Water

Reactions:
1. NADH + Dihydroxyacetone phosphate + Hydrogen Ion => NAD + Glycerol 3-phosphate; catalysed by Glycerol-3-phosphate dehydrogenase [NAD(+)], cytoplasmic (GPD1)
2. Eicosapentaenoyl-CoA + Glycerol 3-phosphate => Coenzyme A + LPA(20:5(5Z,8Z,11Z,14Z,17Z)/0:0); catalysed by Dihydroxyacetone phosphate acyltransferase (GNPAT)
3. Transport: LPA(20:5(5Z,8Z,11Z,14Z,17Z)/0:0) [Mitochondrial Outer Membrane] => LPA(20:5(5Z,8Z,11Z,14Z,17Z)/0:0) [Endoplasmic Reticulum Membrane]
4. Osbondoyl-CoA + LPA(20:5(5Z,8Z,11Z,14Z,17Z)/0:0) => Coenzyme A + PA(20:5(5Z,8Z,11Z,14Z,17Z)/22:5(4Z,7Z,10Z,13Z,16Z)); catalysed by 1-acyl-sn-glycerol-3-phosphate acyltransferase alpha (AGPAT1)
5. PA(20:5(5Z,8Z,11Z,14Z,17Z)/22:5(4Z,7Z,10Z,13Z,16Z)) + Water => DG(20:5(5Z,8Z,11Z,14Z,17Z)/22:5(4Z,7Z,10Z,13Z,16Z)/0:0) + Phosphate; catalysed by Lipin 1 (LPIN1)
6. Osbondoyl-CoA + DG(20:5(5Z,8Z,11Z,14Z,17Z)/22:5(4Z,7Z,10Z,13Z,16Z)/0:0) => Coenzyme A + TG(20:5(5Z,8Z,11Z,14Z,17Z)/22:5(4Z,7Z,10Z,13Z,16Z)/22:5(4Z,7Z,10Z,13Z,16Z)); catalysed by Diacylglycerol O-acyltransferase 1 (DGAT1)

Linked pathways:
Glycolysis via Dihydroxyacetone phosphate